# Metabolic pathways - Solanum lycopersicum (tomato) (part 9 of 13)
KEGG pathway sly01100
Organism: Solanum lycopersicum (tomato) (Eukaryotes > Plants > Eudicots > Nightshade family)
Projected from a reference pathway through KEGG orthologs, so not all of it need apply to this organism.

Further reactions
* L-Phenylalanine <=> Phenethylamine. L-Phenylalanine <=> Phenethylamine + CO2 (R00699, EC 4.1.1.28, 4.1.1.53). Catalysed by aromatic-L-amino-acid/L-tryptophan decarboxylase: 101244707, 101251901, 101263431; phenylalanine decarboxylase: 101248029, 101248320, 101248599, 101249664, 101263045, 101264847, 101265155, 101265461, 101265757, 101268488, hdc (544085), AADC1A (778254), AADC1B (778255), AADC2 (778256).
* L-Tyrosine + 3,4-Dihydroxy-L-phenylalanine <=> Dopaquinone. 3,4-Dihydroxy-L-phenylalanine + L-Tyrosine + Oxygen <=> Dopaquinone + 3,4-Dihydroxy-L-phenylalanine + H2O (R02078, EC 1.10.3.1). Catalysed by polyphenol oxidase: PPO (101258176), PPO (101258774), 101259064, 101259357, 101260075, 101261257, 101263372, 606710.
* 3-(4-Hydroxyphenyl)pyruvate <=> 2-Hydroxy-3-(4-hydroxyphenyl)propenoate (R03342, EC 5.3.2.1). Catalysed by phenylpyruvate tautomerase: 101253800, 101255350.
* Mandelonitrile <=> Hydrogen cyanide. Mandelonitrile <=> Hydrogen cyanide + Benzaldehyde (R01767, EC 4.1.2.10). Catalysed by (R)-mandelonitrile lyase: 101250204.
* Mandelonitrile <=> Prunasin. Prunasin + H2O <=> Mandelonitrile + D-Glucose (R02558, EC 3.2.1.21). Catalysed by beta-glucosidase: 100191127, 101248047, 101248330, 101251735, 101255017, 101255827, 101256510, 101262329; beta-glucosidase: 101247513, 101250040, 101254239, 101256554, 101259510, 101260057, 101263519, 101265834, 101266643, 101266947; beta-glucosidase: 101245862, 101246223, 101248595, 101255272, 101257526, 104645804, 104645805, 543698.
* Prunasin <=> Amygdalin. Prunasin + D-Glucose <=> Amygdalin + H2O (R02985, EC 3.2.1.21). Catalysed by beta-glucosidase: 100191127, 101248047, 101248330, 101251735, 101255017, 101255827, 101256510, 101262329; beta-glucosidase: 101247513, 101250040, 101254239, 101256554, 101259510, 101260057, 101263519, 101265834, 101266643, 101266947; beta-glucosidase: 101245862, 101246223, 101248595, 101255272, 101257526, 104645804, 104645805, 543698.
* L-Phenylalanine <=> Phenylacetaldehyde. L-Phenylalanine + Oxygen + H2O <=> Phenylacetaldehyde + CO2 + Ammonia + Hydrogen peroxide (R11918, EC 4.1.1.109). Catalysed by phenylacetaldehyde synthase: 101255174, 101266606.
* Caffeate <=> Caffeoyl-CoA. ATP + Caffeate + CoA <=> AMP + Diphosphate + Caffeoyl-CoA (R01943, EC 6.2.1.12). Catalysed by 4-coumarate--CoA ligase: 101245039, 101248210, 4CL, 101249706, 101251197, 101251363, 101252054, 101255909, 101264276, 101266208.
* Caffeoyl-CoA <=> Eriodictyol chalcone. Caffeoyl-CoA + 3 Malonyl-CoA <=> Eriodictyol chalcone + 4 CoA + 3 CO2 (R07988, EC 2.3.1.74). Catalysed by chalcone synthase: 101245061, 101263032, 101266107, CHS1, CHS2.
* Eriodictyol <=> Taxifolin. Eriodictyol + 2-Oxoglutarate + Oxygen <=> Taxifolin + Succinate + CO2 (R03640, EC 1.14.11.9). Catalysed by naringenin 3-dioxygenase: F3H.
* Taxifolin <=> Quercetin. Taxifolin + 2-Oxoglutarate + Oxygen <=> Quercetin + Succinate + CO2 + H2O (R02160, EC 1.14.20.6). Catalysed by flavonol synthase: 101249699.
* Isoquercitrin <=> Rutin. Isoquercitrin + UDP-L-rhamnose <=> Rutin + UDP (R04900, EC 2.4.1.159). Catalysed by flavonol-3-O-glucoside L-rhamnosyltransferase: 101244316.
* Quercetin <=> Isoquercitrin. Isoquercitrin + H2O <=> Quercetin + beta-D-Glucose (R13065, EC 3.2.1.21). Catalysed by beta-glucosidase: 101247513, 101250040, 101254239, 101256554, 101259510, 101260057, 101263519, 101265834, 101266643, 101266947; beta-glucosidase: 101245862, 101246223, 101248595, 101255272, 101257526, 104645804, 104645805, 543698.
* Taxifolin <=> Dihydrokaempferol. Dihydrokaempferol + [Reduced NADPH---hemoprotein reductase] + Oxygen <=> Taxifolin + [Oxidized NADPH---hemoprotein reductase] + H2O (R03124, EC 1.14.14.82). Catalysed by flavonoid 3'-monooxygenase: F3'H (101266618).
* Dihydrokaempferol <=> cis-3,4-Leucopelargonidin. cis-3,4-Leucopelargonidin + 2-Oxoglutarate + Oxygen <=> Dihydrokaempferol + Succinate + CO2 + H2O (R06540, EC 1.14.20.4). Catalysed by anthocyanidin synthase: ANS.
* Caffeate <=> Ferulate. S-Adenosyl-L-methionine + Caffeate <=> S-Adenosyl-L-homocysteine + Ferulate (R03366, EC 2.1.1.68). Catalysed by caffeic acid 3-O-methyltransferase / acetylserotonin O-methyltransferase / flavone 3'-O-methyltransferase: 101247834, 101251452, 101258157, CTOMT1, 101262824.
* Ferulate <=> Feruloyl-CoA. ATP + Ferulate + CoA <=> AMP + Diphosphate + Feruloyl-CoA (R02194, EC 6.2.1.12). Catalysed by 4-coumarate--CoA ligase: 101245039, 101248210, 4CL, 101249706, 101251197, 101251363, 101252054, 101255909, 101264276, 101266208.
* 4-Hydroxy-3-methoxy-benzaldehyde <=> Vanillylamine. 4-Hydroxy-3-methoxy-benzaldehyde + L-Alanine <=> Vanillylamine + Pyruvate (R12622, EC 2.6.1.119). Catalysed by vanillin aminotransferase: GABA-TP2, 101258391.
* 5-Hydroxyferuloyl-CoA <=> 5-Hydroxyconiferaldehyde. 5-Hydroxyferuloyl-CoA + NADPH + H+ <=> 5-Hydroxyconiferaldehyde + CoA + NADP+ (R06569, EC 1.2.1.44). Catalysed by cinnamoyl-CoA reductase: CCR1, PAR1, PAR2, CCR2.
* 5-Hydroxyferuloyl-CoA <=> Sinapoyl-CoA. 5-Hydroxyferuloyl-CoA + S-Adenosyl-L-methionine <=> Sinapoyl-CoA + S-Adenosyl-L-homocysteine (R06578, EC 2.1.1.104). Catalysed by caffeoyl-CoA O-methyltransferase: 101245167, 101248393, 101248678, 101252173, 101253032, 101253088, AnthOMT, 101260278, 101264010, 101265187, 101265690, 101265977, 101266196.
* Sinapoyl-CoA <=> Sinapoyl aldehyde. Sinapoyl aldehyde + CoA + NADP+ <=> Sinapoyl-CoA + NADPH + H+ (R02220, EC 1.2.1.44). Catalysed by cinnamoyl-CoA reductase: CCR1, PAR1, PAR2, CCR2.
* Ferulate <=> 5-Hydroxyferulic acid. Ferulate + NADPH + H+ + Oxygen <=> 5-Hydroxyferulic acid + NADP+ + H2O (R07440, EC 1.14.13.-). Catalysed by ferulate-5-hydroxylase: CYP84A2.
* 5-Hydroxyferulic acid <=> Sinapate. S-Adenosyl-L-methionine + 5-Hydroxyferulic acid <=> S-Adenosyl-L-homocysteine + Sinapate (R02379, EC 2.1.1.68). Catalysed by caffeic acid 3-O-methyltransferase / acetylserotonin O-methyltransferase / flavone 3'-O-methyltransferase: 101247834, 101251452, 101258157, CTOMT1, 101262824.
* Sinapate <=> Sinapoyl-CoA. ATP + Sinapate + CoA <=> AMP + Diphosphate + Sinapoyl-CoA (R02221, EC 6.2.1.12). Catalysed by 4-coumarate--CoA ligase: 101245039, 101248210, 4CL, 101249706, 101251197, 101251363, 101252054, 101255909, 101264276, 101266208.
* 5-Hydroxyferulic acid <=> 5-Hydroxyferuloyl-CoA. 5-Hydroxyferulic acid + CoA + ATP <=> 5-Hydroxyferuloyl-CoA + AMP + Diphosphate (R06583, EC 6.2.1.12). Catalysed by 4-coumarate--CoA ligase: 101245039, 101248210, 4CL, 101249706, 101251197, 101251363, 101252054, 101255909, 101264276, 101266208.
* 4-Coumaryl alcohol <=> p-Hydroxyphenyl lignin (R04007, EC 1.11.1.7). Catalysed by peroxidase: 101243845, 101244141, 101244162, 101244233, 101244246, 101244289, 101244376, 101244438, 101244668, 101244682, 101244951, 101244958, 101245155, 101245257, TAP2 (101245316), 101245610, TMP1 (101245815), 101246070, 101246220, 101246312, 101246453, 101246783, 101246796, 101246908, 101247048, 101247181, 101247248, 101247550, 101247879, 101247989, 101248159, 101248236, 101248408, 101248494, 101248973, 101249612, 101249874, 101249936, 101249969, 101249975, 101250232, 101250356, 101250523, 101251409, 101251503, 101252368, 101253377, 101253636, 101253648, 101253684, 101254073, 101254854, 101254970, 101255060, 101255893, 101257228, 101258436, 101258529, 101259768, 101260035, 101260194, 101260463, 101261260, 101261698, 101261786, 101261825, 101261998, 101263035, 101264212, 101264425, 101264739, 101265182, 101265285, 101265511, 101265614, 101265787, 101265956, 101266098, 101266294, 101266719, 101266746, 101267376, 101267473, 101267754, 101267763, 101267810, 101267856, 101268099, 101268131, 101268153, 101268440, 101268682, 112940153, 112940155, 112940330, 112940333, 112940337, TPX2 (543959), CEVI-1 (544084), cevi16 (544293); peroxiredoxin 6: 101260517.
* 5-O-Caffeoylshikimic acid <=> Caffeate. 5-O-Caffeoylshikimic acid + H2O <=> Caffeate + Shikimate (R10701, EC 3.1.1.-). Catalysed by caffeoylshikimate esterase: 101246087, 101254287, 101255589, 101256743, 101266812.
* Coniferyl alcohol <=> Guaiacyl lignin (R02596, EC 1.11.1.7). Catalysed by peroxidase: 101243845, 101244141, 101244162, 101244233, 101244246, 101244289, 101244376, 101244438, 101244668, 101244682, 101244951, 101244958, 101245155, 101245257, TAP2, 101245610, TMP1, 101246070, 101246220, 101246312, 101246453, 101246783, 101246796, 101246908, 101247048, 101247181, 101247248, 101247550, 101247879, 101247989, 101248159, 101248236, 101248408, 101248494, 101248973, 101249612, 101249874, 101249936, 101249969, 101249975, 101250232, 101250356, 101250523, 101251409, 101251503, 101252368, 101253377, 101253636, 101253648, 101253684, 101254073, 101254854, 101254970, 101255060, 101255893, 101257228, 101258436, 101258529, 101259768, 101260035, 101260194, 101260463, 101261260, 101261698, 101261786, 101261825, 101261998, 101263035, 101264212, 101264425, 101264739, 101265182, 101265285, 101265511, 101265614, 101265787, 101265956, 101266098, 101266294, 101266719, 101266746, 101267376, 101267473, 101267754, 101267763, 101267810, 101267856, 101268099, 101268131, 101268153, 101268440, 101268682, 112940153, 112940155, 112940330, 112940333, 112940337, TPX2, CEVI-1, cevi16; peroxiredoxin 6: 101260517.
* Sinapyl alcohol <=> Syringyl lignin (R03919, EC 1.11.1.7). Catalysed by peroxidase: 101243845, 101244141, 101244162, 101244233, 101244246, 101244289, 101244376, 101244438, 101244668, 101244682, 101244951, 101244958, 101245155, 101245257, TAP2, 101245610, TMP1, 101246070, 101246220, 101246312, 101246453, 101246783, 101246796, 101246908, 101247048, 101247181, 101247248, 101247550, 101247879, 101247989, 101248159, 101248236, 101248408, 101248494, 101248973, 101249612, 101249874, 101249936, 101249969, 101249975, 101250232, 101250356, 101250523, 101251409, 101251503, 101252368, 101253377, 101253636, 101253648, 101253684, 101254073, 101254854, 101254970, 101255060, 101255893, 101257228, 101258436, 101258529, 101259768, 101260035, 101260194, 101260463, 101261260, 101261698, 101261786, 101261825, 101261998, 101263035, 101264212, 101264425, 101264739, 101265182, 101265285, 101265511, 101265614, 101265787, 101265956, 101266098, 101266294, 101266719, 101266746, 101267376, 101267473, 101267754, 101267763, 101267810, 101267856, 101268099, 101268131, 101268153, 101268440, 101268682, 112940153, 112940155, 112940330, 112940333, 112940337, TPX2, CEVI-1, cevi16; peroxiredoxin 6: 101260517.
* 2,3-Bisphospho-D-glycerate <=> 2-Phospho-D-glycerate. 2,3-Bisphospho-D-glycerate + H2O <=> 2-Phospho-D-glycerate + Orthophosphate (R09532, EC 3.1.3.80). Catalysed by multiple inositol-polyphosphate phosphatase / 2,3-bisphosphoglycerate 3-phosphatase: 101244492, 101260052.
* D-Fructose 6-phosphate <=> D-Fructose 1,6-bisphosphate. Diphosphate + D-Fructose 6-phosphate <=> Orthophosphate + D-Fructose 1,6-bisphosphate (R00764, EC 2.7.1.90). Catalysed by diphosphate-dependent phosphofructokinase: 101243849, 101245182, 101245455, 101246811.
* D-Ribulose 5-phosphate <=> D-Ribulose. ATP + D-Ribulose <=> ADP + D-Ribulose 5-phosphate (R01526, EC 2.7.1.47). Catalysed by D-ribulokinase: 101244198; D-ribulokinase: 101268345.
* GTP <=> GMP. GTP + H2O <=> GMP + Diphosphate (R00426, EC 3.6.1.9). Catalysed by ectonucleotide pyrophosphatase/phosphodiesterase family member 1/3: 101247040.
* GMP <=> GDP. GDP + H2O <=> GMP + Orthophosphate (R00328, EC 3.6.1.5). Catalysed by apyrase: 101268182; apyrase: 101249402, 101250072, 101252471, 101258050, 101262543, 109119465.
* GDP <=> GTP. GTP + H2O <=> GDP + Orthophosphate (R00335, EC 3.6.1.5). Catalysed by apyrase: 101268182; apyrase: 101249402, 101250072, 101252471, 101258050, 101262543, 109119465.
* GTP <=> Guanosine 3'-diphosphate 5'-triphosphate. ATP + GTP <=> AMP + Guanosine 3'-diphosphate 5'-triphosphate (R00429, EC 2.7.6.5). Catalysed by GTP pyrophosphokinase: 101250287, 101251456, 101253322, 101266068.
* Guanosine 3'-diphosphate 5'-triphosphate <=> Guanosine 3',5'-bis(diphosphate). Guanosine 3'-diphosphate 5'-triphosphate + H2O <=> Guanosine 3',5'-bis(diphosphate) + Orthophosphate (R03409, EC 3.6.1.11). Catalysed by exopolyphosphatase: 112940880.
* GDP <=> GTP. GTP + Pyruvate <=> GDP + Phosphoenolpyruvate (R00430, EC 2.7.1.40). Catalysed by pyruvate kinase: 101248036, 101250010, 101256147, 101257775, 101259587, 101261160, 101262183, 101263236, 101265599, 101265671.
* GTP <=> 3',5'-Cyclic GMP. GTP <=> 3',5'-Cyclic GMP + Diphosphate (R00434, EC 4.6.1.2). Catalysed by phytosulfokine receptor 1: 101246169; leucine-rich repeat receptor-like protein kinase PEPR: SYR1 (101257150), SYR2 (101257447), PORK1 (101266317); guanylate cyclase: 100037504.
* Guanine <=> GMP. GMP + Diphosphate <=> Guanine + 5-Phospho-alpha-D-ribose 1-diphosphate (R01229, EC 2.4.2.8). Catalysed by hypoxanthine phosphoribosyltransferase: 101262298.
* Guanosine <=> Xanthosine. Guanosine + H2O <=> Xanthosine + Ammonia (R02145, EC 3.5.4.15). Catalysed by guanosine deaminase: 101244906.
* Xanthine <=> Xanthosine 5'-phosphate. Xanthosine 5'-phosphate + Diphosphate <=> Xanthine + 5-Phospho-alpha-D-ribose 1-diphosphate (R02142, EC 2.4.2.8). Catalysed by hypoxanthine phosphoribosyltransferase: 101262298.
* Xanthosine 5'-phosphate <=> Xanthosine. Xanthosine 5'-phosphate + H2O <=> Xanthosine + Orthophosphate (R02719, EC 3.1.3.5). Catalysed by 5'/3'-nucleotidase: 101253828, 101261528, 101261826, 101263094, 101267031.
* 1,7-Dimethylxanthine <=> 1,7-Dimethyluric acid. 1,7-Dimethylxanthine + Oxygen + H2O <=> 1,7-Dimethyluric acid + Hydrogen peroxide (R07977, EC 1.17.3.2). Catalysed by xanthine dehydrogenase/oxidase: 101252457, 101252744.
* dGTP <=> dGMP. dGTP + H2O <=> dGMP + Diphosphate (R01855, EC 3.6.1.-). Catalysed by XTP/dITP diphosphohydrolase: 101254338.
* Deoxyguanosine <=> dGMP. dGMP + H2O <=> Deoxyguanosine + Orthophosphate (R01968, EC 3.1.3.5, 3.1.3.89). Catalysed by 5'/3'-nucleotidase: 101253828, 101261528, 101261826, 101263094, 101267031; 5'-deoxynucleotidase: 101246425, 101257084.
* Dihydrofolate <=> Folate. Dihydrofolate + NAD+ <=> Folate + NADH + H+ (R02235, EC 1.5.1.3). Catalysed by dihydrofolate reductase / thymidylate synthase: 101267455.
* Folate <=> Tetrahydrofolate. Tetrahydrofolate + 2 NAD+ <=> Folate + 2 NADH + 2 H+ (R00937, EC 1.5.1.3). Catalysed by dihydrofolate reductase / thymidylate synthase: 101267455.
* Tetrahydrofolate <=> 10-Formyltetrahydrofolate. 10-Formyltetrahydrofolate + H2O <=> Formate + Tetrahydrofolate (R00944, EC 3.5.1.10). Catalysed by formyltetrahydrofolate deformylase: 101251299, 101259867.
* Folinic acid <=> 5,10-Methenyltetrahydrofolate. ATP + Folinic acid + H+ <=> ADP + Orthophosphate + 5,10-Methenyltetrahydrofolate (R02301, EC 6.3.3.2). Catalysed by 5-formyltetrahydrofolate cyclo-ligase: 101249350, 543718.
* Tetrahydrofolate <=> 10-Formyltetrahydrofolate. L-Methionyl-tRNA + 10-Formyltetrahydrofolate <=> Tetrahydrofolate + N-Formylmethionyl-tRNA (R03940, EC 2.1.2.9). Catalysed by methionyl-tRNA formyltransferase: 101261082.
* Tetrahydrofolate <=> 5,10-Methenyltetrahydrofolate. 5'-Phosphoribosylglycinamide + 5,10-Methenyltetrahydrofolate + H2O <=> 5'-Phosphoribosyl-N-formylglycinamide + Tetrahydrofolate (R04326, EC 2.1.2.2). Catalysed by phosphoribosylglycinamide formyltransferase: 101252648.
* Folate <=> Tetrahydrofolate. Tetrahydrofolate + 2 NADP+ <=> Folate + 2 NADPH + 2 H+ (R00940, EC 1.5.1.3). Catalysed by dihydrofolate reductase / thymidylate synthase: 101267455.
* Dihydrofolate <=> Folate. Dihydrofolate + NADP+ <=> Folate + NADPH + H+ (R02236, EC 1.5.1.3). Catalysed by dihydrofolate reductase / thymidylate synthase: 101267455.
* Methanethiol <=> Hydrogen sulfide. Methanethiol + Oxygen + H2O <=> Hydrogen sulfide + Formaldehyde + Hydrogen peroxide (R01851, EC 1.8.3.4). Catalysed by methanethiol oxidase: 101249583.
* Thiosulfate <=> Sulfite. Thiosulfate + Cyanide ion <=> Sulfite + Thiocyanate (R01931, EC 2.8.1.1). Catalysed by thiosulfate/3-mercaptopyruvate sulfurtransferase: MST1, MST2.
* Sulfate <=> Adenylyl sulfate. ADP + Sulfate <=> Orthophosphate + Adenylyl sulfate (R00530, EC 2.7.7.5). Catalysed by sulfate adenylyltransferase (ADP) / adenylylsulfatase: 101265563.
* ADP <=> AMP. ADP + H2O <=> AMP + Orthophosphate (R00122, EC 3.6.1.5). Catalysed by apyrase: 101268182; apyrase: 101249402, 101250072, 101252471, 101258050, 101262543, 109119465.
* AMP <=> Adenosine. ATP + Adenosine <=> ADP + AMP (R00185, EC 2.7.1.20). Catalysed by adenosine kinase: 101244800, 101251530.
* AMP <=> Adenine. AMP + Diphosphate <=> Adenine + 5-Phospho-alpha-D-ribose 1-diphosphate (R00190, EC 2.4.2.7). Catalysed by adenine phosphoribosyltransferase: 101248507, 101260722.
* ATP <=> AMP. ATP + H2O <=> AMP + Diphosphate (R00087, EC 3.6.1.9). Catalysed by ectonucleotide pyrophosphatase/phosphodiesterase family member 1/3: 101247040.
* dATP <=> dADP. dATP + Pyruvate <=> dADP + Phosphoenolpyruvate (R01138, EC 2.7.1.40). Catalysed by pyruvate kinase: 101248036, 101250010, 101256147, 101257775, 101259587, 101261160, 101262183, 101263236, 101265599, 101265671.
* dADP <=> dAMP. ATP + dAMP <=> ADP + dADP (R01547, EC 2.7.4.3). Catalysed by adenylate kinase: 101246297, 101248270, 101251751, 101253795, 101254478, 101261649, 101264422, 101265630; adenylate kinase: 101055607, 101260825.
* dAMP <=> Deoxyadenosine. dAMP + H2O <=> Deoxyadenosine + Orthophosphate (R02088, EC 3.1.3.5, 3.1.3.89). Catalysed by 5'/3'-nucleotidase: 101253828, 101261528, 101261826, 101263094, 101267031; 5'-deoxynucleotidase: 101246425, 101257084.
* Sulfate <=> Adenylyl sulfate. Adenylyl sulfate + H2O <=> AMP + Sulfate (R00531, EC 3.6.2.1). Catalysed by sulfate adenylyltransferase (ADP) / adenylylsulfatase: 101265563.
* Sulfite <=> Sulfate. Sulfite + Oxygen + H2O <=> Sulfate + Hydrogen peroxide (R00533, EC 1.8.3.1). Catalysed by sulfite oxidase: SO (100134877).
* S-Sulfanylglutathione <=> Sulfite. S-Sulfanylglutathione + Oxygen + H2O <=> Glutathione + Sulfite (R08678, EC 1.13.11.18). Catalysed by sulfur dioxygenase: 101254405, 101268552.
* L-Methionine <=> Methanethiol. L-Methionine + H2O <=> Methanethiol + Ammonia + 2-Oxobutanoate (R00654, EC 4.4.1.11). Catalysed by methionine-gamma-lyase: 101263926, 101265352.
* L-Methionine <=> 4-Methylthio-2-oxobutanoic acid. L-Methionine + Indolepyruvate <=> 4-Methylthio-2-oxobutanoic acid + L-Tryptophan (R12055, EC 2.6.1.-). Catalysed by aromatic aminotransferase: 101244469.
* Phytyl diphosphate <=> Geranylgeranyl diphosphate. Geranylgeranyl diphosphate + 3 H+ + 3 NADPH <=> Phytyl diphosphate + 3 NADP+ (R02063, EC 1.3.1.83). Catalysed by geranylgeranyl diphosphate/geranylgeranyl-bacteriochlorophyllide a reductase: 101262299, 101266160.
* 1-(5'-Phosphoribosyl)-5-amino-4-imidazolecarboxamide <=> 5-Amino-4-imidazolecarboxyamide. 1-(5'-Phosphoribosyl)-5-amino-4-imidazolecarboxamide + Diphosphate <=> 5-Amino-4-imidazolecarboxyamide + 5-Phospho-alpha-D-ribose 1-diphosphate (R04378, EC 2.4.2.7). Catalysed by adenine phosphoribosyltransferase: 101248507, 101260722.
* IMP <=> Hypoxanthine. IMP + Diphosphate <=> Hypoxanthine + 5-Phospho-alpha-D-ribose 1-diphosphate (R01132, EC 2.4.2.8). Catalysed by hypoxanthine phosphoribosyltransferase: 101262298.
* Dimethylallyl diphosphate <=> tRNA containing 6-isopentenyladenosine. Dimethylallyl diphosphate + tRNA adenine <=> Diphosphate + tRNA containing 6-isopentenyladenosine (R01122, EC 2.5.1.75). Catalysed by tRNA dimethylallyltransferase: IPT5 (100874544), 101258827.
* Dimethylallyl diphosphate <=> Isopentenyladenosine-5'-triphosphate. Dimethylallyl diphosphate + ATP <=> Isopentenyladenosine-5'-triphosphate + Diphosphate (R08051, EC 2.5.1.112). Catalysed by adenylate dimethylallyltransferase (cytokinin synthase): IPT1 (100874541), IPT2 (100874542), IPT4 (100874543), 101245611, 101245726, 101246020, 101246496, 101246596, 101251547, 101252651, IPT3 (101259193), 101264142, 101265049, 101265353, 101265662, 104644794, 109118913, 112940050, 112940065, 112940273, 112940274.
* Isopentenyladenosine-5'-triphosphate <=> trans-Zeatin riboside triphosphate. Isopentenyladenosine-5'-triphosphate + [Reduced NADPH---hemoprotein reductase] + Oxygen <=> trans-Zeatin riboside triphosphate + [Oxidized NADPH---hemoprotein reductase] + H2O (R08053). Catalysed by cytokinin trans-hydroxylase: CYP735A1 (101055577), CYP735A2 (101055578).
* 3-Methyl-2-oxobutanoic acid <=> [Dihydrolipoyllysine-residue (2-methylpropanoyl)transferase] S-(2-methylpropanoyl)dihydrolipoyllysine. 3-Methyl-2-oxobutanoic acid + Enzyme N6-(lipoyl)lysine <=> [Dihydrolipoyllysine-residue (2-methylpropanoyl)transferase] S-(2-methylpropanoyl)dihydrolipoyllysine + CO2 (R01701, EC 1.2.4.4). Catalysed by 2-oxoisovalerate dehydrogenase E1 component subunit alpha: 101244007, 101254378, 101267118, 778303; 2-oxoisovalerate dehydrogenase E1 component subunit beta: 101254327.
* 2-Oxobutanoate <=> 2-(alpha-Hydroxypropyl)thiamine diphosphate. 2-Oxobutanoate + Thiamin diphosphate <=> 2-(alpha-Hydroxypropyl)thiamine diphosphate + CO2 (R10996, EC 1.2.4.4). Catalysed by 2-oxoisovalerate dehydrogenase E1 component subunit alpha: 101244007, 101254378, 101267118, 778303; 2-oxoisovalerate dehydrogenase E1 component subunit beta: 101254327.
* 2-(alpha-Hydroxypropyl)thiamine diphosphate <=> Enzyme N6-(S-propyldihydrolipoyl)lysine. 2-(alpha-Hydroxypropyl)thiamine diphosphate + Enzyme N6-(lipoyl)lysine <=> Enzyme N6-(S-propyldihydrolipoyl)lysine + Thiamin diphosphate (R10997, EC 1.2.4.4). Catalysed by 2-oxoisovalerate dehydrogenase E1 component subunit alpha: 101244007, 101254378, 101267118, 778303; 2-oxoisovalerate dehydrogenase E1 component subunit beta: 101254327.
* (S)-3-Methyl-2-oxopentanoic acid <=> [Dihydrolipoyllysine-residue (2-methylpropanoyl)transferase] S-(2-methylbutanoyl)dihydrolipoyllysine. (S)-3-Methyl-2-oxopentanoic acid + Enzyme N6-(lipoyl)lysine <=> [Dihydrolipoyllysine-residue (2-methylpropanoyl)transferase] S-(2-methylbutanoyl)dihydrolipoyllysine + CO2 (R04225, EC 1.2.4.4). Catalysed by 2-oxoisovalerate dehydrogenase E1 component subunit alpha: 101244007, 101254378, 101267118, 778303; 2-oxoisovalerate dehydrogenase E1 component subunit beta: 101254327.
* (S)-2-Methylbutanoyl-CoA <=> [Dihydrolipoyllysine-residue (2-methylpropanoyl)transferase] S-(2-methylbutanoyl)dihydrolipoyllysine. (S)-2-Methylbutanoyl-CoA + Enzyme N6-(dihydrolipoyl)lysine <=> CoA + [Dihydrolipoyllysine-residue (2-methylpropanoyl)transferase] S-(2-methylbutanoyl)dihydrolipoyllysine (R03174, EC 2.3.1.168). Catalysed by 2-oxoisovalerate dehydrogenase E2 component (dihydrolipoyl transacylase): 101258692.
* alpha-D-Glucose <=> D-Fructose (R00878, EC 5.3.1.5). Catalysed by xylose isomerase: 101266649.
* D-Fructose <=> D-Fructose 6-phosphate. ATP + D-Fructose <=> ADP + D-Fructose 6-phosphate (R00760, EC 2.7.1.1, 2.7.1.4). Catalysed by hexokinase: 101249034, 101256649, Hxk2, hxk1, HXK3, HXK4; fructokinase: 101261091, FRK4 (543844), FRK3 (543890), FRK2 (544022), Frk1 (544023).
* D-Fructose 1-phosphate <=> Glycerone phosphate. D-Fructose 1-phosphate <=> Glycerone phosphate + D-Glyceraldehyde (R02568, EC 4.1.2.13). Catalysed by fructose-bisphosphate aldolase, class I: FBA6, FBA1, FBA2, FBA3, FBA8, 101264821, FBA7.
* alpha-D-Glucose <=> beta-D-Glucose (R01602, EC 5.1.3.3). Catalysed by aldose 1-epimerase: 101249166, 101253766, 101255751, 101256341, 101257126, 109119603.
* beta-D-Glucose <=> beta-D-Glucose 6-phosphate. ATP + beta-D-Glucose <=> ADP + beta-D-Glucose 6-phosphate (R01600, EC 2.7.1.1). Catalysed by hexokinase: 101249034, 101256649, Hxk2, hxk1, HXK3, HXK4.
* CTP <=> CMP. CTP + H2O <=> CMP + Diphosphate (R00515, EC 3.6.1.9). Catalysed by ectonucleotide pyrophosphatase/phosphodiesterase family member 1/3: 101247040.
* CMP <=> Cytidine. CMP + H2O <=> Cytidine + Orthophosphate (R00511, EC 3.1.3.5, 3.1.3.91). Catalysed by 5'/3'-nucleotidase: 101253828, 101261528, 101261826, 101263094, 101267031; 7-methylguanosine nucleotidase: 101258022.
* Cytidine <=> Uridine. Cytidine + H2O <=> Uridine + Ammonia (R01878, EC 3.5.4.5). Catalysed by cytidine deaminase: 101255711.
* Uridine <=> Uracil. Uridine + H2O <=> Uracil + D-Ribose (R01080, EC 3.2.2.3). Catalysed by uridine nucleosidase: 101257500, 101259795, 101262693.
* Malonate <=> Malonyl-CoA. ATP + Malonate + CoA <=> AMP + Diphosphate + Malonyl-CoA (R12300, EC 6.2.1.76, 6.2.1.-). Catalysed by malonyl-CoA/methylmalonyl-CoA synthetase: 101245036.
* Uracil <=> Pseudouridine 5'-phosphate. Uracil + D-Ribose 5-phosphate <=> Pseudouridine 5'-phosphate + H2O (R01055, EC 4.2.1.70). Catalysed by pseudouridylate synthase: 101255656.
* CMP <=> Cytidine. ATP + Cytidine <=> ADP + CMP (R00513, EC 2.7.1.48). Catalysed by uridine kinase: 101244205, 101245556, 101249548, 101251357, 101253028, 101256866, 101265909.
* CMP <=> Cytidine. UTP + Cytidine <=> UDP + CMP (R00516). Catalysed by uridine kinase: 101244205, 101245556, 101249548, 101251357, 101253028, 101256866, 101265909.
* CMP <=> Cytidine. GTP + Cytidine <=> GDP + CMP (R00517, EC 2.7.1.48). Catalysed by uridine kinase: 101244205, 101245556, 101249548, 101251357, 101253028, 101256866, 101265909.
* CMP <=> Cytidine. dATP + Cytidine <=> dADP + CMP (R01548). Catalysed by uridine kinase: 101244205, 101245556, 101249548, 101251357, 101253028, 101256866, 101265909.
* CMP <=> Cytidine. dGTP + Cytidine <=> dGDP + CMP (R02091). Catalysed by uridine kinase: 101244205, 101245556, 101249548, 101251357, 101253028, 101256866, 101265909.
* CMP <=> Cytidine. dCTP + Cytidine <=> dCDP + CMP (R02371). Catalysed by uridine kinase: 101244205, 101245556, 101249548, 101251357, 101253028, 101256866, 101265909.
* CMP <=> Cytidine. dUTP + Cytidine <=> dUDP + CMP (R02372). Catalysed by uridine kinase: 101244205, 101245556, 101249548, 101251357, 101253028, 101256866, 101265909.
* CTP <=> CDP. CTP + H2O <=> CDP + Orthophosphate (R00569, EC 3.6.1.5). Catalysed by apyrase: 101268182; apyrase: 101249402, 101250072, 101252471, 101258050, 101262543, 109119465.
* CDP <=> CMP. ATP + CMP <=> ADP + CDP (R00512, EC 2.7.4.14). Catalysed by UMP-CMP kinase: 101243930, 101249532, 101259471.
* CDP <=> CMP. CDP + H2O <=> CMP + Orthophosphate (R00514, EC 3.6.1.5). Catalysed by apyrase: 101268182; apyrase: 101249402, 101250072, 101252471, 101258050, 101262543, 109119465.
* dCTP <=> dCMP. dCTP + H2O <=> dCMP + Diphosphate (R01668, EC 3.6.1.12). Catalysed by dCTP diphosphatase: 101255503, 101256037, 101256598, 101266563.
* UTP <=> UDP. UTP + H2O <=> UDP + Orthophosphate (R00159, EC 3.6.1.5). Catalysed by apyrase: 101268182; apyrase: 101249402, 101250072, 101252471, 101258050, 101262543, 109119465.
* dUDP <=> dUMP. ATP + dUMP <=> ADP + dUDP (R02098, EC 2.7.4.9). Catalysed by dTMP kinase: 101250906.
* dUMP <=> dCMP. dCMP + H2O <=> dUMP + Ammonia (R01663, EC 3.5.4.12). Catalysed by dCMP deaminase: 101262504.
* Cadaverine <=> 5-Aminopentanal. Cadaverine + H2O + Oxygen <=> 5-Aminopentanal + Ammonia + Hydrogen peroxide (R06740, EC 1.4.3.21). Catalysed by primary-amine oxidase: 101253199, 101253862, 101254319, 101263760, 101266123, cuAO (543808).
* (S)-2,3,4,5-Tetrahydropyridine-2-carboxylate <=> L-Pipecolate. L-Pipecolate + Oxygen <=> (S)-2,3,4,5-Tetrahydropyridine-2-carboxylate + Hydrogen peroxide (R02204, EC 1.5.3.7). Catalysed by sarcosine oxidase / L-pipecolate oxidase: 101265751.
* L-Serine <=> D-Serine (R00589, EC 5.1.1.18). Catalysed by serine racemase: 101252307, 101252608, 101261640.
* L-Serine <=> 5,10-Methylenetetrahydromethanopterin. L-Serine + 5,6,7,8-Tetrahydromethanopterin <=> 5,10-Methylenetetrahydromethanopterin + Glycine + H2O (R09099, EC 2.1.2.1). Catalysed by glycine hydroxymethyltransferase: 101250548, 101254439, 101256090, 101259725, 101263138, 101264818, 101267301.
* Chitin <=> N-Acetyl-D-glucosamine. Chitin + H2O <=> N-Acetyl-D-glucosamine + Chitin (R01206, EC 3.2.1.14). Catalysed by chitinase: 101243897, 101246963, 101253788, 101256086, 101257483, 101257783, 101258221, 101262490, 101266570, 109121376; basic endochitinase B: 101251136, 101258911, 101259497, 101265876, 101266770, 101267358, 138338944, 138338945, CHI14 (544146), CHI17 (544147), CHI9 (544148), CHI3 (544149).
* Chitin <=> Chitobiose. Chitin + H2O <=> Chitobiose + Chitin (R02334, EC 3.2.1.14). Catalysed by chitinase: 101243897, 101246963, 101253788, 101256086, 101257483, 101257783, 101258221, 101262490, 101266570, 109121376; basic endochitinase B: 101251136, 101258911, 101259497, 101265876, 101266770, 101267358, 138338944, 138338945, CHI14, CHI17, CHI9, CHI3.
* Chitobiose <=> N-Acetyl-D-glucosamine. Chitobiose + H2O <=> 2 N-Acetyl-D-glucosamine (R00022, EC 3.2.1.52). Catalysed by hexosaminidase: 100529103, 100529104, 101253853.
* Uroporphyrinogen I <=> Coproporphyrinogen I. Uroporphyrinogen I <=> Coproporphyrinogen I + 4 CO2 (R04972, EC 4.1.1.37). Catalysed by uroporphyrinogen decarboxylase: 101250511, 101260578.
* Protoporphyrin <=> Magnesium protoporphyrin. ATP + Protoporphyrin + Magnesium cation + H2O <=> ADP + Orthophosphate + Magnesium protoporphyrin + 2 H+ (R03877, EC 6.6.1.1). Catalysed by magnesium chelatase subunit H: 101244176; magnesium chelatase subunit D: 101248868; magnesium chelatase subunit I: 101255435.
* Magnesium protoporphyrin <=> Magnesium protoporphyrin monomethyl ester. S-Adenosyl-L-methionine + Magnesium protoporphyrin <=> S-Adenosyl-L-homocysteine + Magnesium protoporphyrin monomethyl ester (R04237, EC 2.1.1.11). Catalysed by magnesium-protoporphyrin O-methyltransferase: 101267302.
* Links NADPH + Magnesium protoporphyrin monomethyl ester and NADP+ + Divinylprotochlorophyllide. Magnesium protoporphyrin monomethyl ester + 3 NADPH + 3 H+ + 3 Oxygen <=> Divinylprotochlorophyllide + 3 NADP+ + 5 H2O (R10068, EC 1.14.13.81). Catalysed by magnesium-protoporphyrin IX monomethyl ester (oxidative) cyclase: 101257518.
* Protochlorophyllide <=> Chlorophyllide. Chlorophyllide + NADP+ <=> Protochlorophyllide + NADPH + H+ (R03845, EC 1.3.1.33). Catalysed by protochlorophyllide reductase: POR (101244717), 101248079, POR2 (543647).
